AGORA2 Streptococcus equi subsp equi 4047: Phenylalanine metabolism
Organism: Streptococcus equi subsp equi 4047
10 reactions and 10 genes.

1. 3-deoxy-D-arabino-heptulosonate 7-phosphate synthetase, EC 4.1.2.15
   D-Erythrose 4-phosphate + H2O + Phosphoenolpyruvate => 2-Dehydro-3-deoxy-D-arabino-heptonate 7-phosphate + phosphate  (cytosol)
   Genes: g.26915.CDS.1522

2. 3-dehydroquinate synthase, EC 4.2.3.4
   2-Dehydro-3-deoxy-D-arabino-heptonate 7-phosphate => 3-Dehydroquinate + phosphate  (cytosol)
   Genes: g.26915.CDS.1511

3. 3-dehydroquinate dehydratase, irreversible, EC 4.2.1.10
   3-Dehydroquinate => 3-Dehydroshikimate + H2O  (cytosol)
   Genes: g.26915.CDS.1827

4. shikimate dehydrogenase, EC 1.1.1.25
   3-Dehydroshikimate + H+ + NADPH <=> NADP+ + Shikimate  (cytosol)
   Genes: g.26915.CDS.1755

5. shikimate kinase, EC 2.7.1.71
   ATP + Shikimate => ADP + H+ + Shikimate 5-phosphate  (cytosol)
   Genes: 553482.3.748_1.peg

6. 3-phosphoshikimate 1-carboxyvinyltransferase, EC 2.5.1.19
   Phosphoenolpyruvate + Shikimate 5-phosphate <=> 5-O-(1-Carboxyvinyl)-3-phosphoshikimate + phosphate  (cytosol)
   Genes: 553482.3.747.peg

7. chorismate synthase, EC 4.2.3.5
   5-O-(1-Carboxyvinyl)-3-phosphoshikimate => chorismate + phosphate  (cytosol)
   Genes: 553482.3.1013_9.peg

8. chorismate mutase, EC 5.4.99.5
   chorismate => Prephenate  (cytosol)
   Genes: 553482.3.894_10.peg

9. L-arogenate:2-oxoglutarate aminotransferase, EC 2.6.1.57
   L-Arogenate + Oxaloacetate <=> L-aspartate + Prephenate  (cytosol)
   Genes: 553482.3.866_21.peg or 553482.3.976_21.peg

10. Phenylalanine Transaminase, EC 2.6.1.1, 2.6.1.42, 2.6.1.5, 2.6.1.57, 2.6.1.58, 2.6.1.9
   2-Oxoglutarate + L-phenylalanine <=> L-glutamate + keto-phenylpyruvate  (cytosol)
   Genes: 553482.3.866_21.peg or 553482.3.976_21.peg

Genes: 553482.3.894_10.peg, 553482.3.1013_9.peg, g.26915.CDS.1522, g.26915.CDS.1511, g.26915.CDS.1827, 553482.3.866_21.peg, 553482.3.976_21.peg, 553482.3.747.peg, g.26915.CDS.1755, 553482.3.748_1.peg